GCF_964251365.1 (pascalaldo/bigg_models_data): Tyrosine, Tryptophan, and Phenylalanine Metabolism
Organism: an organism or community that the file does not name
17 reactions and 22 genes.
The model file names no subsystems; reactions are grouped by the subsystem or pathway that their identifiers have in BiGG, VMH, KEGG or MetaCyc, so a group may be only a fragment of its pathway.

1. Anthranilate synthase, EC 4.1.3.27
   Chorismate + L-Glutamine => Anthranilate + L-Glutamate + H+ + Pyruvate  (cytosol)
   Genes: CLOINNGCF_964251365_08170 or (CLOINNGCF_964251365_08170 and CLOINNGCF_964251365_08175)

2. Anthranilate phosphoribosyltransferase, EC 2.4.2.18
   Anthranilate + 5-Phospho-alpha-D-ribose 1-diphosphate => Diphosphate + N-(5-Phospho-D-ribosyl)anthranilate  (cytosol)
   Genes: CLOINNGCF_964251365_08165 or CLOINNGCF_964251365_08170

3. Phosphoribosylanthranilate isomerase (irreversible), EC 5.3.1.24
   N-(5-Phospho-D-ribosyl)anthranilate => 1-(2-Carboxyphenylamino)-1-deoxy-D-ribulose 5-phosphate  (cytosol)
   Genes: CLOINNGCF_964251365_08155

4. Indole-3-glycerol-phosphate synthase, EC 4.1.1.48
   1-(2-Carboxyphenylamino)-1-deoxy-D-ribulose 5-phosphate + H+ => C'-(3-Indolyl)-glycerol 3-phosphate + CO2 + H2O  (cytosol)
   Genes: CLOINNGCF_964251365_08160

5. Tryptophan synthase (indoleglycerol phosphate), EC 4.2.1.20
   C'-(3-Indolyl)-glycerol 3-phosphate + L-Serine => Glyceraldehyde 3-phosphate + H2O + L-Tryptophan  (cytosol)
   Genes: CLOINNGCF_964251365_08150 or (CLOINNGCF_964251365_08145 and CLOINNGCF_964251365_08150)

6. Tryptophan synthase (indoleglycerol phosphate), EC 4.1.2.8, 4.2.1.20
   C'-(3-Indolyl)-glycerol 3-phosphate => Glyceraldehyde 3-phosphate + Indole  (cytosol)
   Genes: CLOINNGCF_964251365_08145 or CLOINNGCF_964251365_08150

7. Tryptophan synthase (indole), EC 4.2.1.122, 4.2.1.20
   Indole + L-Serine => H2O + L-Tryptophan  (cytosol)
   Genes: CLOINNGCF_964251365_08150

8. Phenylalanine transaminase, EC 2.6.1.1, 2.6.1.5, 2.6.1.57, 2.6.1.9
   2-Oxoglutarate + L-Phenylalanine <=> L-Glutamate + Phenylpyruvate  (cytosol)
   Genes: CLOINNGCF_964251365_00240 or CLOINNGCF_964251365_02880 or CLOINNGCF_964251365_08925 or CLOINNGCF_964251365_08935

9. Tyrosine transaminase, EC 2.6.1.1, 2.6.1.5, 2.6.1.57, 2.6.1.9
   2-Oxoglutarate + L-Tyrosine <=> 3-(4-Hydroxyphenyl)pyruvate + L-Glutamate  (cytosol)
   Genes: CLOINNGCF_964251365_00240 or CLOINNGCF_964251365_02880 or CLOINNGCF_964251365_08925 or CLOINNGCF_964251365_08935

10. Chorismate mutase, EC 5.4.99.5
   Chorismate => Prephenate  (cytosol)
   Genes: CLOINNGCF_964251365_01300 or CLOINNGCF_964251365_07260 or CLOINNGCF_964251365_16275

11. Prephenate dehydrogenase, EC 1.3.1.12
   NAD+ + Prephenate => 3-(4-Hydroxyphenyl)pyruvate + CO2 + NADH  (cytosol)
   Genes: CLOINNGCF_964251365_07285

12. Prephenate dehydratase, EC 4.2.1.51, 4.2.1.91
   H+ + Prephenate => CO2 + H2O + Phenylpyruvate  (cytosol)
   Genes: CLOINNGCF_964251365_07260

13. 3-deoxy-D-arabino-heptulosonate 7-phosphate synthetase, EC 2.5.1.54
   D-Erythrose 4-phosphate + H2O + Phosphoenolpyruvate => 2-Dehydro-3-deoxy-D-arabino-heptonate 7-phosphate + Phosphate  (cytosol)
   Genes: CLOINNGCF_964251365_01300

14. 3-dehydroquinate synthase, EC 4.2.3.4
   2-Dehydro-3-deoxy-D-arabino-heptonate 7-phosphate => 3-Dehydroquinate + Phosphate  (cytosol)
   Genes: CLOINNGCF_964251365_07265

15. 3-dehydroquinate dehydratase, irreversible, EC 4.2.1.10
   3-Dehydroquinate => 3-Dehydroshikimate + H2O  (cytosol)
   Genes: CLOINNGCF_964251365_01345 or CLOINNGCF_964251365_17265 or CLOINNGCF_964251365_20235

16. Shikimate dehydrogenase, EC 1.1.1.25, 1.1.1.282
   3-Dehydroshikimate + H+ + NADPH <=> NADP+ + Shikimate  (cytosol)
   Genes: CLOINNGCF_964251365_01305 or CLOINNGCF_964251365_01320

17. 3-phosphoshikimate 1-carboxyvinyltransferase, EC 2.5.1.19
   Phosphoenolpyruvate + Shikimate 5-phosphate <=> 5-O-(1-Carboxyvinyl)-3-phosphoshikimate + Phosphate  (cytosol)
   Genes: CLOINNGCF_964251365_07280

Genes: CLOINNGCF_964251365_08165, CLOINNGCF_964251365_08170, CLOINNGCF_964251365_08175, CLOINNGCF_964251365_01300, CLOINNGCF_964251365_07260, CLOINNGCF_964251365_16275, CLOINNGCF_964251365_07265, CLOINNGCF_964251365_01345, CLOINNGCF_964251365_17265, CLOINNGCF_964251365_20235, CLOINNGCF_964251365_08160, CLOINNGCF_964251365_00240, CLOINNGCF_964251365_02880, CLOINNGCF_964251365_08925, CLOINNGCF_964251365_08935, CLOINNGCF_964251365_07285, CLOINNGCF_964251365_08155, CLOINNGCF_964251365_07280, CLOINNGCF_964251365_01305, CLOINNGCF_964251365_01320, CLOINNGCF_964251365_08150, CLOINNGCF_964251365_08145